# Cardiolipin Biosynthesis CL(i-12:0/i-13:0/i-21:0/a-25:0) (SMP0051661, PW052569)

Organism: Homo sapiens
Category: Disease

## Summary
Cardiolipin (CL) is an important component of the inner mitochondrial membrane where it constitutes about 20% of the total lipid composition. It is essential for the optimal function of numerous enzymes that are involved in mitochondrial energy metabolism. (Wikipedia) Cardiolipin biosynthesis occurs mainly in the mitochondria, but there also exists an alternative synthesis route for CDP-diacylglycerol that takes place in the endoplasmic reticulum. This second route may supplement this pathway. All membrane-localized enzymes are coloured dark green in the image. First, dihydroxyacetone phosphate (or glycerone phosphate) from glycolysis is used by the cytosolic enzyme glycerol-3-phosphate dehydrogenase [NAD(+)] to synthesize sn-glycerol 3-phosphate. Second, the mitochondrial outer membrane enzyme glycerol-3-phosphate acyltransferase esterifies an acyl-group to the sn-1 position of sn-glycerol 3-phosphate to form 1-acyl-sn-glycerol 3-phosphate (lysophosphatidic acid or LPA). Third, the enzyme 1-acyl-sn-glycerol-3-phosphate acyltransferase converts LPA into phosphatidic acid (PA or 1,2-diacyl-sn-glycerol 3-phosphate) by esterifying an acyl-group to the sn-2 position of the glycerol backbone. PA is then transferred to the inner mitochondrial membrane to continue cardiolipin synthesis. Fourth, magnesium-dependent phosphatidate cytidylyltransferase catalyzes the conversion of PA into CDP-diacylglycerol. Fifth, CDP-diacylglycerol--glycerol-3-phosphate 3-phosphatidyltransferase synthesizes phosphatidylglycerophosphate (PGP). Sixth, phosphatidylglycerophosphatase and protein-tyrosine phosphatase dephosphorylates PGP to form phosphatidylglycerol (PG). Last, cardiolipin synthase catalyzes the synthesis of cardiolipin by transferring a phosphatidyl group from a second CDP-diacylglycerol to PG. It requires a divalent metal cation cofactor. Newly synthesized cardiolipins undergo remodeling, a process carried out by the enzyme tafazzin. A mutated tafazzin gene disrupts this post-synthetic remodeling and causes Barth syndrome (BTHS), an X-linked human disease (PMID: 16973164). BTHS patients seem to lack acyl specificity and consequently, many potential cardiolipin species can exist (PMID: 16226238).

## Reactions and transport
1. NADH + Dihydroxyacetone phosphate + Hydrogen Ion => NAD + Glycerol 3-phosphate; catalysed by Glycerol-3-phosphate dehydrogenase [NAD(+)], cytoplasmic (GPD1)
2. Isododecanoyl-CoA + Glycerol 3-phosphate => Coenzyme A + LPA(i-12:0/0:0); catalysed by Glycerol-3-phosphate acyltransferase 1, mitochondrial (GPAM)
3. LPA(i-12:0/0:0) + Isotridecanoyl-CoA => PA(i-12:0/i-13:0) + Coenzyme A; catalysed by 1-acyl-sn-glycerol-3-phosphate acyltransferase epsilon (AGPAT5)
4. PA(i-12:0/i-13:0) + Cytidine triphosphate => Pyrophosphate + CDP-DG(i-12:0/i-13:0); catalysed by Phosphatidate cytidylyltransferase 2 (CDS2); EC 2.7.7.41
5. CDP-DG(i-12:0/i-13:0) + Glycerol 3-phosphate => Cytidine monophosphate + PGP(i-12:0/i-13:0); catalysed by CDP-diacylglycerol--glycerol-3-phosphate 3-phosphatidyltransferase, mitochondrial (PGS1); EC 2.7.8.5
6. Water + PGP(i-12:0/i-13:0) => PG(i-12:0/i-13:0) + Phosphate; catalysed by Phosphatidylglycerophosphatase and protein-tyrosine phosphatase 1 (PTPMT1)
7. PG(i-12:0/i-13:0) + CDP-DG(i-21:0/a-25:0) => Cytidine monophosphate + CL(i-12:0/i-13:0/i-21:0/a-25:0); catalysed by Cardiolipin synthase (CRLS1)

## Linked pathways
Glycolysis via Dihydroxyacetone phosphate

## Proteins
Phosphatidate cytidylyltransferase 2 (CDS2, O95674); Cardiolipin synthase (CRLS1, Q9UJA2); CDP-diacylglycerol--glycerol-3-phosphate 3-phosphatidyltransferase, mitochondrial (PGS1, Q32NB8); Glycerol-3-phosphate acyltransferase 1, mitochondrial (GPAM, Q9HCL2); Glycerol-3-phosphate dehydrogenase [NAD(+)], cytoplasmic (GPD1, P21695); Phosphatidylglycerophosphatase and protein-tyrosine phosphatase 1 (PTPMT1, Q8WUK0); 1-acyl-sn-glycerol-3-phosphate acyltransferase epsilon (AGPAT5, Q9NUQ2)

## Metabolites
CDP-DG(i-12:0/i-13:0); CDP-DG(i-21:0/a-25:0); CL(i-12:0/i-13:0/i-21:0/a-25:0); Coenzyme A; Cytidine monophosphate; Cytidine triphosphate; Dihydroxyacetone phosphate; Glycerol 3-phosphate; Hydrogen Ion; Isododecanoyl-CoA; Isotridecanoyl-CoA; LPA(i-12:0/0:0); NAD; NADH; PA(i-12:0/i-13:0); PG(i-12:0/i-13:0); PGP(i-12:0/i-13:0); Phosphate; Pyrophosphate; Water

## References
PMID 16678169, PMID 21173190, PMID 22409430, PMID 18238778, PMID 16460752, PMID 24549054, PMID 7772607, PMID 14702039, PMID 17974005